One subsystem of ZS_bin_17_pep (JianfengLiu1/Biohydrogen_GEMs_iMeta), a genome-scale metabolic model of an organism or community that the file does not name: 3 reactions and 1 gene.
The model file names no subsystems; reactions are grouped by the subsystem or pathway that their identifiers have in BiGG, VMH, KEGG or MetaCyc, so a group may be only a fragment of its pathway.

reaction | equation | compartment | EC | gene rule | PMID
Mannase | H2O + Mannotetraose => D-Mannose + Mannotriose (beta-1,4) | cytosol | - | ZS_bin_17_GM001588 | -
Mannase | H2O + Mannotriose (beta-1,4) => D-Mannose + Mannobiose (beta-1,4) | cytosol | - | ZS_bin_17_GM001588 | -
Mannase | H2O + Mannobiose (beta-1,4) => 2 D-Mannose | cytosol | - | ZS_bin_17_GM001588 | -

Subsystem: Mannan Metabolism